# De Novo Triacylglycerol Biosynthesis TG(15:0/18:1(9Z)/22:6(4Z,7Z,10Z,13Z,16Z,19Z)) (SMP0088900, PW089919)

Organism: Rattus norvegicus
Category: Metabolic

## Summary
A triglyceride (TG, triacylglycerol, TAG, or triacylglyceride) is an ester derived from glycerol and three fatty acids. Triglycerides are the main constituents of body fat in humans and other animals, as well as vegetable fat. They are also present in the blood to enable the bidirectional transference of adipose fat and blood glucose from the liver, and are a major component of human skin oils (Wikipedia). De novo biosynthesis of triglycerides is also known as the phosphatidic acid pathway, and it is mainly associated with the liver and adipose tissue. All membrane-localized enzymes are coloured dark green in the image. First, dihydroxyacetone phosphate (or glycerone phosphate) from glycolysis is used by the cytosolic enzyme glycerol-3-phosphate dehydrogenase [NAD(+)] to synthesize sn-glycerol 3-phosphate. Second, the mitochondrial outer membrane enzyme glycerol-3-phosphate acyltransferase esterifies an acyl-group to the sn-1 position of sn-glycerol 3-phosphate to form 1-acyl-sn-glycerol 3-phosphate (lysophosphatidic acid or LPA). The next three steps are localized to the endoplasmic reticulum membrane. The enzyme 1-acyl-sn-glycerol-3-phosphate acyltransferase converts LPA into phosphatidic acid (1,2-diacyl-sn-glycerol 3-phosphate) by esterifying an acyl-group to the sn-2 position of the glycerol backbone. Next, magnesium-dependent phosphatidate phosphatase catalyzes the conversion of phosphatidic acid into diacylglycerol. Last, the enzyme diacylglycerol O-acyltransferase synthesizes triacylglycerol from diacylglycerol and a fatty acyl-CoA.

## Reactions and transport
1. NADH + Dihydroxyacetone phosphate + Hydrogen Ion => NAD + Glycerol 3-phosphate; catalysed by Glycerol-3-phosphate dehydrogenase [NAD(+)], cytoplasmic (Gpd1l)
2. Pentadecanoyl-CoA + Glycerol 3-phosphate => Coenzyme A + LPA(15:0/0:0); catalysed by Glycerol-3-phosphate acyltransferase 2, mitochondrial (Gpat2)
3. Transport: LPA(15:0/0:0) [Mitochondrial Outer Membrane] => LPA(15:0/0:0) [Endoplasmic Reticulum Membrane]
4. Oleoyl-CoA + LPA(15:0/0:0) => Coenzyme A + PA(15:0/18:1(9Z)); catalysed by 1-acylglycerol-3-phosphate O-acyltransferase 1
5. Water + PA(15:0/18:1(9Z)) => DG(15:0/18:1(9Z)/0:0) + Phosphate; catalysed by Lipin 2
6. DG(15:0/18:1(9Z)/0:0) + Docosahexaenoyl-CoA => Coenzyme A + TG(15:0/18:1(9Z)/22:6(4Z,7Z,10Z,13Z,16Z,19Z)); catalysed by Diacylglycerol O-acyltransferase (Dgat1)

## Linked pathways
Glycolysis via Dihydroxyacetone phosphate

## Proteins
Glycerol-3-phosphate dehydrogenase [NAD(+)] (Gpd1l, D3ZAP9); Glycerol-3-phosphate acyltransferase 2, mitochondrial (Gpat2, D3ZI76); 1-acylglycerol-3-phosphate O-acyltransferase 1; Lipin 2; Diacylglycerol O-acyltransferase 1 (Dgat1, Q9ERM3)

## Metabolites
Coenzyme A; DG(15:0/18:1(9Z)/0:0); Dihydroxyacetone phosphate; Docosahexaenoyl-CoA; Glycerol 3-phosphate; Hydrogen Ion; LPA(15:0/0:0); NAD; NADH; Oleoyl-CoA; PA(15:0/18:1(9Z)); Pentadecanoyl-CoA; Phosphate; TG(15:0/18:1(9Z)/22:6(4Z,7Z,10Z,13Z,16Z,19Z)); Water